AGORA2 Salmonella enterica subsp enterica serovar Newport str Henan 3: Vitamin B6 metabolism
Organism: Salmonella enterica subsp enterica serovar Newport str Henan 3
15 reactions and 21 genes.

reaction | equation | compartment | EC | gene rule | PMID
Erythrose 4-phosphate dehydrogenase | D-Erythrose 4-phosphate + Water + Nicotinamide adenine dinucleotide <=> 4-Phospho-D-erythronate + 2 proton + Nicotinamide adenine dinucleotide - reduced | cytosol | 1.2.1.72 | G208_RS28840 or (WP_000218338.1 or G208_RS36035) | -
Erythronate 4-phosphate (4per) dehydrogenase | 4-Phospho-D-erythronate + Nicotinamide adenine dinucleotide <=> proton + Nicotinamide adenine dinucleotide - reduced + 2-Oxo-3-hydroxy-4-phosphobutanoate | cytosol | 1.1.1.290 | 1275975.3.3008_3.peg | -
O-Phospho-4-hydroxy-L-threonine:2-oxoglutarate aminotransferase | L-glutamate + 2-Oxo-3-hydroxy-4-phosphobutanoate <=> 2-Oxoglutarate + O-Phospho-4-hydroxy-L-threonine | cytosol | 2.6.1.52 | 1275975.3.1228.peg | -
4-Hydroxy-L-threonine synthase | Water + O-Phospho-4-hydroxy-L-threonine => 4-Hydroxy-L-threonine + hydrogenphosphate | cytosol | 4.2.3.1 | WP_000781110.1 or G208_RS33385 | -
NAD-dependent threonine 4-phosphate dehydrogenase | Nicotinamide adenine dinucleotide + O-Phospho-4-hydroxy-L-threonine <=> 2-Amino-3-oxo-4-phosphonooxybutyrate + proton + Nicotinamide adenine dinucleotide - reduced | cytosol | 1.1.1.262 | 1275975.3.1965_6.peg | -
4-hydroxythreonine-4-phosphate dehydrogenase | 2-Amino-3-oxo-4-phosphonooxybutyrate + proton => 3-Amino-2-oxopropyl phosphate + Carbon dioxide | cytosol | 1.1.1.262 | G208_RS34200 or G208_RS33815 | -
pyridoxine 5-phosphate synthase | 3-Amino-2-oxopropyl phosphate + 1-deoxy-D-xylulose 5-phosphate => 2 Water + proton + Pyridoxine 5-phosphate + hydrogenphosphate | cytosol | 2.6.99.2 | 1275975.3.3233.peg | -
Pyridoxine 5-Phosphate Oxidase | O2 + Pyridoxine 5-phosphate => Hydrogen peroxide + Pyridoxal 5-phosphate | cytosol | 1.4.3.5 | 1275975.3.733.peg | -
Pyridoxal 5-Phosphate Phosphatase | Water + Pyridoxal 5-phosphate => hydrogenphosphate + Pyridoxal | cytosol | 3.1.3.74 | 1275975.3.1393_16.peg or 1275975.3.1415_16.peg | -
Pyridoxal Kinase | ATP + Pyridoxal => ADP + proton + Pyridoxal 5-phosphate | cytosol | 2.7.1.35 | 1275975.3.3072_11.peg or 1275975.3.731_11.peg | -
pyridoxine 5-phosphate oxidase (anaerboic | Nicotinamide adenine dinucleotide + Pyridoxine 5-phosphate => proton + Nicotinamide adenine dinucleotide - reduced + Pyridoxal 5-phosphate | cytosol | 1.4.3.5 | - | -
4-(phosphonooxy)threonine:NAD oxidoreductase | Nicotinamide adenine dinucleotide + O-Phospho-4-hydroxy-L-threonine <=> 3-Amino-2-oxopropyl phosphate + Carbon dioxide + Nicotinamide adenine dinucleotide - reduced | cytosol | - | G208_RS33815 or G208_RS34200 | -
Pyridoxamine Kinase | ATP + Pyridoxamine => ADP + proton + Pyridoxamine 5-phosphate | cytosol | 2.7.1.35 | (G208_RS28020 or G208_RS39015) or (WP_000241685.1 or G208_RS33380) | -
Pyridoxamine 5-Phosphate Oxidase | Water + O2 + Pyridoxamine 5-phosphate => Hydrogen peroxide + Ammonium + Pyridoxal 5-phosphate | cytosol | 1.4.3.5 | G208_RS28030 | -
Pyridoxine Kinase | ATP + Pyridoxine => ADP + proton + Pyridoxine 5-phosphate | cytosol | 2.7.1.35 | (G208_RS28020 or G208_RS39015) or (G208_RS33380 or WP_000241685.1) | -

Genes: WP_000781110.1, G208_RS33385, G208_RS34200, G208_RS33815, G208_RS28840, WP_000218338.1, G208_RS36035, 1275975.3.1228.peg, 1275975.3.733.peg, 1275975.3.3233.peg, 1275975.3.3008_3.peg, 1275975.3.1965_6.peg, G208_RS28030, G208_RS28020, G208_RS39015, WP_000241685.1, G208_RS33380, 1275975.3.3072_11.peg, 1275975.3.731_11.peg, 1275975.3.1393_16.peg, 1275975.3.1415_16.peg